One subsystem of recon (ImNotaGit/MTA), a genome-scale metabolic model of Homo sapiens: 189 reactions and 30 genes.

1. Cyanide transport via diffusion (mitochondrial)
   Hydrogen cyanide [cytosol] <=> Hydrogen cyanide [mitochondrion]

2. 24,25-Dihydroxyvitamin D2 transport from mitochondria
   24R,25-Dihyoxyvitamin D2 [mitochondrion] => 24R,25-Dihyoxyvitamin D2 [cytosol]

3. formate mitochondrial transport
   Formate [mitochondrion] => Formate [cytosol]

4. 7-glutamyl-10FTHF transport, mitochondrial
   10-formyltetrahydrofolate-[Glu](7) [mitochondrion] => 10-formyltetrahydrofolate-[Glu](7) [cytosol]

5. Acetoacetate mitochondrial transport via H+ symport
   Acetoacetate [cytosol] + H+ [cytosol] <=> Acetoacetate [mitochondrion] + H+ [mitochondrion]
   Genes: SLC16A1

6. Biotin reversible transport via proton symport, mitochondria
   Biotin [cytosol] + H+ [cytosol] <=> Biotin [mitochondrion] + H+ [mitochondrion]
   Genes: SLC16A1

7. H2O transport, mitochondrial
   H2O [cytosol] <=> H2O [mitochondrion]
   Genes: AQP8

8. CoA transporter
   CoA [cytosol] <=> CoA [mitochondrion]
   Genes: SLC25A16

9. citrate transport, mitochondrial
   Citrate [cytosol] + Phosphoenolpyruvate [mitochondrion] <=> Citrate [mitochondrion] + Phosphoenolpyruvate [cytosol]
   Genes: SLC25A1

10. citrate transport, mitochondrial
   Citrate [cytosol] + L-Malate [mitochondrion] <=> Citrate [mitochondrion] + L-Malate [cytosol]
   Genes: SLC25A1

11. malate transport, mitochondrial
   L-Malate [cytosol] + Phosphate [mitochondrion] <=> L-Malate [mitochondrion] + Phosphate [cytosol]
   Genes: SLC25A10

12. Malate:sulfate antiport, mitochondrial
   L-Malate [cytosol] + Sulfate [mitochondrion] <=> L-Malate [mitochondrion] + Sulfate [cytosol]
   Genes: SLC25A10

13. Malate:sulfite antiport, mitochondrial
   L-Malate [cytosol] + Sulfite [mitochondrion] <=> L-Malate [mitochondrion] + Sulfite [cytosol]
   Genes: SLC25A10

14. alpha-ketoglutarate/malate transporter
   2-Oxoglutarate [mitochondrion] + L-Malate [cytosol] <=> 2-Oxoglutarate [cytosol] + L-Malate [mitochondrion]
   Genes: SLC25A11

15. Malate:thiosulfate antiport, mitochondrial
   L-Malate [cytosol] + Thiosulfate [mitochondrion] <=> L-Malate [mitochondrion] + Thiosulfate [cytosol]
   Genes: SLC25A10

16. Fumarate:thiosulfate antiport, mitochondrial
   Fumarate [cytosol] + Thiosulfate [mitochondrion] <=> Fumarate [mitochondrion] + Thiosulfate [cytosol]
   Genes: SLC25A10

17. fumarate transport, mitochondrial
   Fumarate [cytosol] + Phosphate [mitochondrion] <=> Fumarate [mitochondrion] + Phosphate [cytosol]
   Genes: SLC25A10

18. Fumarate:sulfite antiport, mitochondrial
   Fumarate [cytosol] + Sulfite [mitochondrion] <=> Fumarate [mitochondrion] + Sulfite [cytosol]
   Genes: SLC25A10

19. Fumarate:sulfate antiport, mitochondrial
   Fumarate [cytosol] + Sulfate [mitochondrion] <=> Fumarate [mitochondrion] + Sulfate [cytosol]
   Genes: SLC25A10

20. O-acetylcarnintine transport into mitochondria via diffusion
   O-Acetylcarnitine [cytosol] => O-Acetylcarnitine [mitochondrion]
   Genes: SLC25A20

21. L-lactate transport via diffusion (cytosol to mitochondria)
   L-Lactate [cytosol] => L-Lactate [mitochondrion]
   Genes: AQP9

22. 5-glutamyl-THF transport,m mitochondrial
   pentaglutamyl folate (THF) [mitochondrion] => pentaglutamyl folate (THF) [cytosol]

23. pyruvate mitochondrial transport via proton symport
   H+ [cytosol] + Pyruvate [cytosol] <=> H+ [mitochondrion] + Pyruvate [mitochondrion]
   Genes: SLC16A1

24. Pyridoxamine 5'-phosphate transport via diffusion, mitochondrial
   Pyridoxamine 5'-phosphate [cytosol] <=> Pyridoxamine 5'-phosphate [mitochondrion]

25. dihydrofolate reversible mitochondrial transport
   7,8-Dihydrofolate [cytosol] <=> 7,8-Dihydrofolate [mitochondrion]

26. acetone mitochondrial transport via proton symport
   Acetone [cytosol] + H+ [cytosol] <=> Acetone [mitochondrion] + H+ [mitochondrion]
   Genes: SLC16A1

27. succinate transport, mitochondrial
   Phosphate [mitochondrion] + Succinate [cytosol] <=> Phosphate [cytosol] + Succinate [mitochondrion]
   Genes: SLC25A10

28. Glycine betaine transport via diffusion (mitochondria to cytosol)
   Glycine betaine [mitochondrion] <=> Glycine betaine [cytosol]

29. ADP/ATP transporter, mitochondrial, EC 2.7.4.6
   ADP [cytosol] + ATP [mitochondrion] => ADP [mitochondrion] + ATP [cytosol]
   Genes: (SLC25A4) or (SLC25A6) or (SLC25A5)

30. 27 hydroxy cholesterol transport
   27-Hydroxycholesterol [endoplasmic reticulum] <=> 27-Hydroxycholesterol [mitochondrion]

31. Sarcosine transport (mitochondrial)
   Sarcosine [cytosol] => Sarcosine [mitochondrion]

32. glycerol transport
   Glycerol [cytosol] <=> Glycerol [mitochondrion]

33. dUTP transport via ADP antiport
   ADP [mitochondrion] + dUTP [cytosol] => ADP [cytosol] + dUTP [mitochondrion]
   Genes: SLC25A19

34. leucine mitochondrial transport
   L-Leucine [cytosol] <=> L-Leucine [mitochondrion]

35. lipid, flip-flop intracellular transport
   all trans Decaprenyl diphosphate [cytosol] <=> all trans Decaprenyl diphosphate [mitochondrion]

36. phosphatidylserine flippase
   ATP [cytosol] + H2O [cytosol] + phosphatidylserine (homo sapiens) [cytosol] => ADP [cytosol] + H+ [cytosol] + Phosphate [cytosol] + phosphatidylserine (homo sapiens) [mitochondrion]
   Genes: (ATP8A1) or (ATP10A)

37. 4-aminobutanoate mitochondrial transport via diffusion
   4-Aminobutanoate [cytosol] <=> 4-Aminobutanoate [mitochondrion]

38. inosine facilated transport in mitochondria
   Inosine [cytosol] <=> Inosine [mitochondrion]
   Genes: SLC29A1

39. Isoleucine mitochondrial transport
   L-Isoleucine [cytosol] <=> L-Isoleucine [mitochondrion]

40. 3-Methyl-2-oxopentanoate mitochondrial transport via proton symport
   (S)-3-Methyl-2-oxopentanoate [cytosol] + H+ [cytosol] => (S)-3-Methyl-2-oxopentanoate [mitochondrion] + H+ [mitochondrion]

41. formaldehyde transport via diffusion (mitochondrial)
   Formaldehyde [mitochondrion] <=> Formaldehyde [cytosol]

42. CO2 transport (diffusion), mitochondrial
   CO2 [cytosol] <=> CO2 [mitochondrion]

43. L-glutamine transport via electroneutral transporter
   L-Glutamine [cytosol] => L-Glutamine [mitochondrion]

44. dGTP transport via ATP antiport
   ATP [mitochondrion] + dGTP [cytosol] => ATP [cytosol] + dGTP [mitochondrion]
   Genes: SLC25A19

45. dCTP transport via ATP antiport
   ATP [mitochondrion] + dCTP [cytosol] => ATP [cytosol] + dCTP [mitochondrion]
   Genes: SLC25A19

46. cholesterol intracellular transport
   Cholesterol [cytosol] <=> Cholesterol [mitochondrion]

47. cholesterol intracellular transport
   Cholesterol [endoplasmic reticulum] <=> Cholesterol [mitochondrion]

48. cholesterol intracellular transport
   Cholesterol [lysosome] <=> Cholesterol [mitochondrion]
   Genes: STARD3

49. Cob(II)alamine transport, mitochondrial
   Cob(II)alamin [cytosol] => Cob(II)alamin [mitochondrion]
   Genes: MMAA

50. lipid, flip-flop intracellular transport
   3alpha,7alpha-Dihydroxy-5beta-cholestane [cytosol] <=> 3alpha,7alpha-Dihydroxy-5beta-cholestane [mitochondrion]

51. Thiamine diphosphate transport in via anion antiport, mitochondria
   2 hydroxide ion [mitochondrion] + Thiamine diphosphate [cytosol] => 2 hydroxide ion [cytosol] + Thiamine diphosphate [mitochondrion]

52. Thiamine monophosphate transport, mitochondrial
   hydroxide ion [mitochondrion] + Thiamin monophosphate [cytosol] <=> hydroxide ion [cytosol] + Thiamin monophosphate [mitochondrion]

53. Hydroxymethylglutaryl-CoA reversible mitochondrial transport
   Hydroxymethylglutaryl-CoA [cytosol] <=> Hydroxymethylglutaryl-CoA [mitochondrion]

54. 7-glutamyl-THF transport,m mitochondrial
   heptaglutamyl folate (THF) [mitochondrion] => heptaglutamyl folate (THF) [cytosol]

55. 3-amino-isobutyrate transport, mitochondrial
   L-3-Amino-isobutanoate [mitochondrion] => L-3-Amino-isobutanoate [cytosol]

56. aldosterone intracellular transport
   Aldosterone [cytosol] <=> Aldosterone [mitochondrion]

57. Vitamin D2 transport from mitochondria
   Vitamin D2 [mitochondrion] <=> Vitamin D2 [cytosol]

58. glyoxylate transport, mitochondrial
   Glyoxylate [cytosol] <=> Glyoxylate [mitochondrion]

59. Beta-alanine reversible mitochondrial transport (diffusion)
   beta-Alanine [cytosol] <=> beta-Alanine [mitochondrion]

60. 11-deoxycortisol intracellular transport
   11-Deoxycortisol [cytosol] <=> 11-Deoxycortisol [mitochondrion]

61. 5,6,7,8-Tetrahydrofolate transport, diffusion, mitochondrial
   5,6,7,8-Tetrahydrofolate [cytosol] <=> 5,6,7,8-Tetrahydrofolate [mitochondrion]

62. choline transport via diffusion (cytosol to mitochondria)
   Choline [cytosol] <=> Choline [mitochondrion]

63. guanosine facilated transport in mitochondria
   Guanosine [cytosol] <=> Guanosine [mitochondrion]
   Genes: SLC29A1

64. L-proline transport, mitochondrial
   L-Proline [cytosol] <=> L-Proline [mitochondrion]

65. pregnenolone intracellular transport
   Pregnenolone [cytosol] <=> Pregnenolone [mitochondrion]

66. S-Adenosyl-L-methionine reversible transport, mitochondrial
   S-Adenosyl-L-homocysteine [mitochondrion] + S-Adenosyl-L-methionine [cytosol] <=> S-Adenosyl-L-homocysteine [cytosol] + S-Adenosyl-L-methionine [mitochondrion]
   Genes: (SLC25A26) or (SLC25A26) or (SLC25A26)

67. dimethylglycine transport via diffusion (cytosol to mitochondria)
   N,N-Dimethylglycine [cytosol] <=> N,N-Dimethylglycine [mitochondrion]

68. thymd transport
   Thymidine [cytosol] <=> Thymidine [mitochondrion]
   Genes: SLC29A1

69. dATP transport via ATP antiport
   ATP [mitochondrion] + dATP [cytosol] => ATP [cytosol] + dATP [mitochondrion]
   Genes: SLC25A19

70. (R)-3-Hydroxybutanoate mitochondrial transport via H+ symport
   (R)-3-Hydroxybutanoate [cytosol] + H+ [cytosol] <=> (R)-3-Hydroxybutanoate [mitochondrion] + H+ [mitochondrion]

71. Butyrate mitochondrial transport via proton symport, reversible
   Butyrate (n-C4:0) [cytosol] + H+ [cytosol] <=> Butyrate (n-C4:0) [mitochondrion] + H+ [mitochondrion]
   Genes: SLC16A1

72. Pyridoxal 5'-phosphate transport via diffusion, mitochondrial
   Pyridoxal 5'-phosphate [cytosol] <=> Pyridoxal 5'-phosphate [mitochondrion]

73. 5-glutamyl-10FTHF transport, mitochondrial
   10-formyltetrahydrofolate-[Glu](5) [mitochondrion] => 10-formyltetrahydrofolate-[Glu](5) [cytosol]

74. 10-Formyltetrahydrofolate mitochondrial transport via diffusion
   10-Formyltetrahydrofolate [cytosol] <=> 10-Formyltetrahydrofolate [mitochondrion]

75. ornithine mitochondrial transport via proton antiport
   H+ [cytosol] + Ornithine [mitochondrion] <=> H+ [mitochondrion] + Ornithine [cytosol]
   Genes: (SLC25A2) or (SLC25A15)

76. ornithine mitochondrial transport exchange with citruline
   L-Citrulline [cytosol] + H+ [cytosol] + Ornithine [mitochondrion] <=> L-Citrulline [mitochondrion] + H+ [mitochondrion] + Ornithine [cytosol]
   Genes: (SLC25A15) or (SLC25A2)

77. citrulline mitochondrial transport via proton antiport
   L-Citrulline [mitochondrion] <=> L-Citrulline [cytosol]
   Genes: (SLC25A2) or (SLC25A15)

78. O2 transport (diffusion)
   O2 [cytosol] <=> O2 [mitochondrion]

79. acetaldehyde mitochondrial diffusion
   Acetaldehyde [mitochondrion] <=> Acetaldehyde [cytosol]

80. phosphatidylethanolamine scramblase
   phosphatidylethanolamine (homo sapiens) [cytosol] <=> phosphatidylethanolamine (homo sapiens) [mitochondrion]

81. dTTP transport via ATP antiport
   ATP [mitochondrion] + dTTP [cytosol] => ATP [cytosol] + dTTP [mitochondrion]
   Genes: SLC25A19

82. D-lactate transport, mitochondrial
   H+ [cytosol] + D-Lactate [cytosol] <=> H+ [mitochondrion] + D-Lactate [mitochondrion]
   Genes: SLC16A1

83. 6-glutamyl-THF transport,m mitochondrial
   hexaglutamyl folate (THF) [mitochondrion] => hexaglutamyl folate (THF) [cytosol]

84. Lysine mitochondrial transport via ornithine carrier
   H+ [mitochondrion] + L-Lysine [cytosol] <=> H+ [cytosol] + L-Lysine [mitochondrion]
   Genes: (SLC25A2) or (SLC25A15)

85. dTTP transport via ADP antiport
   ADP [mitochondrion] + dTTP [cytosol] => ADP [cytosol] + dTTP [mitochondrion]
   Genes: SLC25A19

86. L-lactate transport, mitochondrial
   H+ [cytosol] + L-Lactate [cytosol] => H+ [mitochondrion] + L-Lactate [mitochondrion]
   Genes: SLC16A1

87. arginine mitochondrial transport via ornithine carrier
   L-Arginine [cytosol] + H+ [mitochondrion] <=> L-Arginine [mitochondrion] + H+ [cytosol]
   Genes: (SLC25A2) or (SLC25A15)

88. hydrogen peroxide mitochondrial transport
   Hydrogen peroxide [cytosol] <=> Hydrogen peroxide [mitochondrion]

89. dGTP transport via ADP antiport
   ADP [mitochondrion] + dGTP [cytosol] => ADP [cytosol] + dGTP [mitochondrion]
   Genes: SLC25A19

90. L-carnitine transport out of mitochondria via diffusion
   L-Carnitine [mitochondrion] => L-Carnitine [cytosol]
   Genes: SLC25A20

91. Calcitroic acid transport from mitochondria
   Calcitroic acid (D3) [mitochondrion] => Calcitroic acid (D3) [cytosol]

92. Thiamine transport in via proton symport, mitochondrial
   H+ [cytosol] + Thiamin [cytosol] => H+ [mitochondrion] + Thiamin [mitochondrion]

93. phosphatidylcholine flippase
   ATP [cytosol] + H2O [cytosol] + Phosphatidylcholine (homo sapiens) [mitochondrion] => ADP [cytosol] + H+ [cytosol] + Phosphatidylcholine (homo sapiens) [cytosol] + Phosphate [cytosol]
   Genes: ATP10A

94. lipid, flip-flop intracellular transport
   3alpha,7alpha,12alpha-Trihydroxy-5beta-cholestane [cytosol] <=> 3alpha,7alpha,12alpha-Trihydroxy-5beta-cholestane [mitochondrion]

95. L-glutamate reversible transport via proton symport, mitochondrial
   L-Glutamate [cytosol] + H+ [cytosol] <=> L-Glutamate [mitochondrion] + H+ [mitochondrion]
   Genes: (SLC25A18) or (SLC25A12) or (SLC25A22) or (SLC25A13)

96. 11-deoxycorticosterone intracellular transport
   11-Deoxycorticosterone [cytosol] <=> 11-Deoxycorticosterone [mitochondrion]

97. dUTP transport via ATP antiport
   ATP [mitochondrion] + dUTP [cytosol] => ATP [cytosol] + dUTP [mitochondrion]
   Genes: SLC25A19

98. Valine reversible mitochondrial transport
   L-Valine [cytosol] <=> L-Valine [mitochondrion]

99. L-asparagine transport, mitochondrial
   L-Asparagine [cytosol] => L-Asparagine [mitochondrion]

100. 6-glutamyl-DHF transport,m mitochondrial
   haxglutamyl folate (DHF) [mitochondrion] => haxglutamyl folate (DHF) [cytosol]

101. glycerol-3-phosphate shuttle
   Glycerol 3-phosphate [cytosol] => Glycerol 3-phosphate [mitochondrion]

102. Aminoacetone transport (mitochondrial)
   Aminoacetone [mitochondrion] => Aminoacetone [cytosol]

103. glycine passive transport to mitochondria
   Glycine [cytosol] <=> Glycine [mitochondrion]

104. corticosterone intracellular transport
   Corticosterone [cytosol] <=> Corticosterone [mitochondrion]

105. 3-methyl-2-oxobutanoate mitochondrial transport via proton symport
   3-Methyl-2-oxobutanoate [cytosol] + H+ [cytosol] => 3-Methyl-2-oxobutanoate [mitochondrion] + H+ [mitochondrion]

106. 6-glutamyl-10FTHF transport, mitochondrial
   10-formyltetrahydrofolate-[Glu](6) [mitochondrion] => 10-formyltetrahydrofolate-[Glu](6) [cytosol]

107. superoxide anion transport via diffusion (mitochondria)
   Superoxide anion [cytosol] <=> Superoxide anion [mitochondrion]

108. Thiocyanate transport via diffusion (mitochondrial)
   Thiocyanate [mitochondrion] => Thiocyanate [cytosol]

109. dCTP transport via ADP antiport
   ADP [mitochondrion] + dCTP [cytosol] => ADP [cytosol] + dCTP [mitochondrion]
   Genes: SLC25A19

110. Uncoupling protein
   H+ [cytosol] => H+ [mitochondrion]
   Genes: (SLC25A14) or (UCP3) or (UCP3) or (UCP2) or (SLC25A14) or (UCP1) or (SLC25A27)

111. deoyguanosine transport in mitochondria
   Deoxyguanosine [cytosol] <=> Deoxyguanosine [mitochondrion]

112. iron (II) transport
   Fe2+ [cytosol] + H+ [cytosol] => Fe2+ [mitochondrion] + H+ [mitochondrion]

113. 4-methyl-2-oxopentanoate mitochondrial transport  via proton symport
   4-Methyl-2-oxopentanoate [cytosol] + H+ [cytosol] => 4-Methyl-2-oxopentanoate [mitochondrion] + H+ [mitochondrion]

114. cytidine facilated transport in mitochondria
   Cytidine [cytosol] <=> Cytidine [mitochondrion]
   Genes: SLC29A1

115. Heme transport to cytosol
   Protoheme [mitochondrion] <=> Protoheme [cytosol]

116. N-acetyl-L-aspartate transport (mitochondria to cytosol)
   N-Acetyl-L-aspartate [mitochondrion] => N-Acetyl-L-aspartate [cytosol]

117. Propionate transport, diffusion
   Propionate (n-C3:0) [cytosol] => Propionate (n-C3:0) [mitochondrion]

118. adenosine facilated transport in mitochondria
   Adenosine [cytosol] <=> Adenosine [mitochondrion]
   Genes: SLC29A1

119. phosphatidylethanolamine flippase
   ATP [cytosol] + H2O [cytosol] + phosphatidylethanolamine (homo sapiens) [cytosol] => ADP [cytosol] + H+ [cytosol] + phosphatidylethanolamine (homo sapiens) [mitochondrion] + Phosphate [cytosol]
   Genes: (ATP8A1) or (ATP10A)

120. uridine facilated transport in mitochondria
   Uridine [cytosol] <=> Uridine [mitochondrion]
   Genes: SLC29A1

121. acetate mitochondrial transport via proton symport
   Acetate [cytosol] + H+ [cytosol] <=> Acetate [mitochondrion] + H+ [mitochondrion]

122. 7-glutamyl-DHF transport,m mitochondrial
   heptaglutamyl folate (DHF) [mitochondrion] => heptaglutamyl folate (DHF) [cytosol]

123. intracellular transport
   CDP diacylglycerol (homo sapiens) [cytosol] <=> CDP diacylglycerol (homo sapiens) [mitochondrion]

124. 24,25-Dihydroxyvitamin D3 transport from mitochondria
   24R,25-Dihydroxyvitamin D3 [mitochondrion] => 24R,25-Dihydroxyvitamin D3 [cytosol]

125. Octanoyl-CoA transport, diffusion
   Octanoyl-CoA (n-C8:0CoA) [cytosol] => Octanoyl-CoA (n-C8:0CoA) [mitochondrion]

126. dATP transport via ADP antiport
   ADP [mitochondrion] + dATP [cytosol] => ADP [cytosol] + dATP [mitochondrion]
   Genes: SLC25A19

127. cortisol intracellular transport
   Cortisol [cytosol] <=> Cortisol [mitochondrion]

128. phosphate transporter, mitochondrial
   H+ [cytosol] + Phosphate [cytosol] <=> H+ [mitochondrion] + Phosphate [mitochondrion]
   Genes: (SLC25A3) or (SLC25A3) or (SLC25A3) or (SLC25A3)

129. Vitamin D3 transport in mitochondria
   Vitamin D3 [cytosol] => Vitamin D3 [mitochondrion]

130. Vitamin D3 transport from mitochondria
   Vitamin D3 [mitochondrion] => Vitamin D3 [cytosol]

131. 25-hydroxyvitamin D3 transport from mitochondria
   25-Hydroxyvitamin D3 [mitochondrion] => 25-Hydroxyvitamin D3 [cytosol]

132. 25-hydroxyvitamin D3 transport in mitochondria
   25-Hydroxyvitamin D3 [cytosol] => 25-Hydroxyvitamin D3 [mitochondrion]

133. dGDP transport via dADP antiport
   dADP [mitochondrion] + dGDP [cytosol] => dADP [cytosol] + dGDP [mitochondrion]
   Genes: SLC25A19

134. dADP transport via dUDP antiport
   dADP [cytosol] + dUDP [mitochondrion] => dADP [mitochondrion] + dUDP [cytosol]
   Genes: SLC25A19

135. dUTP transport via dADP antiport
   dADP [mitochondrion] + dUTP [cytosol] => dADP [cytosol] + dUTP [mitochondrion]
   Genes: SLC25A19

136. dADP transport via ADP antiport
   ADP [mitochondrion] + dADP [cytosol] => ADP [cytosol] + dADP [mitochondrion]
   Genes: SLC25A19

137. dCDP transport via dADP antiport
   dADP [mitochondrion] + dCDP [cytosol] => dADP [cytosol] + dCDP [mitochondrion]
   Genes: SLC25A19

138. dADP transport via dCDP antiport
   dADP [cytosol] + dCDP [mitochondrion] => dADP [mitochondrion] + dCDP [cytosol]
   Genes: SLC25A19

139. dATP transport via dADP antiport
   dADP [mitochondrion] + dATP [cytosol] => dADP [cytosol] + dATP [mitochondrion]
   Genes: SLC25A19

140. dADP transport via ATP antiport
   ATP [mitochondrion] + dADP [cytosol] => ATP [cytosol] + dADP [mitochondrion]
   Genes: SLC25A19

141. dTTP transport via dADP antiport
   dADP [mitochondrion] + dTTP [cytosol] => dADP [cytosol] + dTTP [mitochondrion]
   Genes: SLC25A19

142. dADP transport via dTDP antiport
   dADP [cytosol] + dTDP [mitochondrion] => dADP [mitochondrion] + dTDP [cytosol]
   Genes: SLC25A19

143. dUDP transport via dADP antiport
   dADP [mitochondrion] + dUDP [cytosol] => dADP [cytosol] + dUDP [mitochondrion]
   Genes: SLC25A19

144. dADP transport via dGDP antiport
   dADP [cytosol] + dGDP [mitochondrion] => dADP [mitochondrion] + dGDP [cytosol]
   Genes: SLC25A19

145. dCTP transport via dADP antiport
   dADP [mitochondrion] + dCTP [cytosol] => dADP [cytosol] + dCTP [mitochondrion]
   Genes: SLC25A19

146. dGTP transport via dADP antiport
   dADP [mitochondrion] + dGTP [cytosol] => dADP [cytosol] + dGTP [mitochondrion]
   Genes: SLC25A19

147. dTDP transport via dADP antiport
   dADP [mitochondrion] + dTDP [cytosol] => dADP [cytosol] + dTDP [mitochondrion]
   Genes: SLC25A19

148. dGTP transport via dTDP antiport
   dGTP [cytosol] + dTDP [mitochondrion] => dGTP [mitochondrion] + dTDP [cytosol]
   Genes: SLC25A19

149. dTDP transport via ADP antiport
   ADP [mitochondrion] + dTDP [cytosol] => ADP [cytosol] + dTDP [mitochondrion]
   Genes: SLC25A19

150. dUTP transport via dTDP antiport
   dTDP [mitochondrion] + dUTP [cytosol] => dTDP [cytosol] + dUTP [mitochondrion]
   Genes: SLC25A19

151. dTDP transport via dGTP antiport
   dGDP [mitochondrion] + dTDP [cytosol] => dGDP [cytosol] + dTDP [mitochondrion]
   Genes: SLC25A19

152. dGDP transport via dUDP antiport
   dGDP [cytosol] + dUDP [mitochondrion] => dGDP [mitochondrion] + dUDP [cytosol]
   Genes: SLC25A19

153. dCTP transport via dGDP antiport
   dCTP [cytosol] + dGDP [mitochondrion] => dCTP [mitochondrion] + dGDP [cytosol]
   Genes: SLC25A19

154. dGDP transport via dCDP antiport
   dCDP [mitochondrion] + dGDP [cytosol] => dCDP [cytosol] + dGDP [mitochondrion]
   Genes: SLC25A19

155. dCDP transport via ATP antiport
   ATP [mitochondrion] + dCDP [cytosol] => ATP [cytosol] + dCDP [mitochondrion]
   Genes: SLC25A19

156. dUDP transport via dCDP antiport
   dCDP [mitochondrion] + dUDP [cytosol] => dCDP [cytosol] + dUDP [mitochondrion]
   Genes: SLC25A19

157. dCDP transport via dTDP antiport
   dCDP [cytosol] + dTDP [mitochondrion] => dCDP [mitochondrion] + dTDP [cytosol]
   Genes: SLC25A19

158. dUTP transport via dCDP antiport
   dCDP [mitochondrion] + dUTP [cytosol] => dCDP [cytosol] + dUTP [mitochondrion]
   Genes: SLC25A19

159. dCDP transport via dGDP antiport
   dCDP [cytosol] + dGDP [mitochondrion] => dCDP [mitochondrion] + dGDP [cytosol]
   Genes: SLC25A19

160. dTTP transport via dCDP antiport
   dCDP [mitochondrion] + dTTP [cytosol] => dCDP [cytosol] + dTTP [mitochondrion]
   Genes: SLC25A19

161. dCDP transport via dUDP antiport
   dCDP [cytosol] + dUDP [mitochondrion] => dCDP [mitochondrion] + dUDP [cytosol]
   Genes: SLC25A19

162. dGTP transport via dCDP antiport
   dCDP [mitochondrion] + dGTP [cytosol] => dCDP [cytosol] + dGTP [mitochondrion]
   Genes: SLC25A19

163. dCDP transport via ADP antiport
   ADP [mitochondrion] + dCDP [cytosol] => ADP [cytosol] + dCDP [mitochondrion]
   Genes: SLC25A19

164. dTDP transport via dCDP antiport
   dCDP [mitochondrion] + dTDP [cytosol] => dCDP [cytosol] + dTDP [mitochondrion]
   Genes: SLC25A19

165. dUDP transport via dTDP antiport
   dTDP [mitochondrion] + dUDP [cytosol] => dTDP [cytosol] + dUDP [mitochondrion]
   Genes: SLC25A19

166. dTDP transport via ATP antiport
   ATP [mitochondrion] + dTDP [cytosol] => ATP [cytosol] + dTDP [mitochondrion]
   Genes: SLC25A19

167. dTTP transport via dTDP antiport
   dTDP [mitochondrion] + dTTP [cytosol] => dTDP [cytosol] + dTTP [mitochondrion]
   Genes: SLC25A19

168. dTDP transport via dUDP antiport
   dTDP [cytosol] + dUDP [mitochondrion] => dTDP [mitochondrion] + dUDP [cytosol]
   Genes: SLC25A19

169. dGDP transport via dTDP antiport
   dGDP [cytosol] + dTDP [mitochondrion] => dGDP [mitochondrion] + dTDP [cytosol]
   Genes: SLC25A19

170. dATP transport via dGDP antiport
   dATP [cytosol] + dGDP [mitochondrion] => dATP [mitochondrion] + dGDP [cytosol]
   Genes: SLC25A19

171. dGDP transport via ATP antiport
   ATP [mitochondrion] + dGDP [cytosol] => ATP [cytosol] + dGDP [mitochondrion]
   Genes: SLC25A19

172. dUDP transport via dGDP antiport
   dGDP [mitochondrion] + dUDP [cytosol] => dGDP [cytosol] + dUDP [mitochondrion]
   Genes: SLC25A19

173. dTTP transport via dUDP antiport
   dTTP [cytosol] + dUDP [mitochondrion] => dTTP [mitochondrion] + dUDP [cytosol]
   Genes: SLC25A19

174. dUDP transport via ADP antiport
   ADP [mitochondrion] + dUDP [cytosol] => ADP [cytosol] + dUDP [mitochondrion]
   Genes: SLC25A19

175. dCTP transport via dUDP antiport
   dCTP [cytosol] + dUDP [mitochondrion] => dCTP [mitochondrion] + dUDP [cytosol]
   Genes: SLC25A19

176. dUDP transport via ATP antiport
   ATP [mitochondrion] + dUDP [cytosol] => ATP [cytosol] + dUDP [mitochondrion]
   Genes: SLC25A19

177. dATP transport via dUDP antiport
   dATP [cytosol] + dUDP [mitochondrion] => dATP [mitochondrion] + dUDP [cytosol]
   Genes: SLC25A19

178. dGTP transport via dUDP antiport
   dGTP [cytosol] + dUDP [mitochondrion] => dGTP [mitochondrion] + dUDP [cytosol]
   Genes: SLC25A19

179. dUTP transport via dUDP antiport
   dUDP [mitochondrion] + dUTP [cytosol] => dUDP [cytosol] + dUTP [mitochondrion]
   Genes: SLC25A19

180. dGTP transport via dGDP antiport
   dGDP [mitochondrion] + dGTP [cytosol] => dGDP [cytosol] + dGTP [mitochondrion]
   Genes: SLC25A19

181. dTTP transport via dGDP antiport
   dGDP [mitochondrion] + dTTP [cytosol] => dGDP [cytosol] + dTTP [mitochondrion]
   Genes: SLC25A19

182. dUTP transport via dGDP antiport
   dGDP [mitochondrion] + dUTP [cytosol] => dGDP [cytosol] + dUTP [mitochondrion]
   Genes: SLC25A19

183. dATP transport via dTDP antiport
   dATP [cytosol] + dTDP [mitochondrion] => dATP [mitochondrion] + dTDP [cytosol]
   Genes: SLC25A19

184. dCTP transport via dCDP antiport
   dCDP [mitochondrion] + dCTP [cytosol] => dCDP [cytosol] + dCTP [mitochondrion]
   Genes: SLC25A19

185. dATP transport via dCDP antiport
   dATP [cytosol] + dCDP [mitochondrion] => dATP [mitochondrion] + dCDP [cytosol]
   Genes: SLC25A19

186. 25-hydroxyvitamin D2 transport from mitochondria
   25-Hydroxyvitamin D2 [mitochondrion] => 25-Hydroxyvitamin D2 [cytosol]

187. 25-hydroxyvitamin D2 transport in mitochondria
   25-Hydroxyvitamin D2 [cytosol] => 25-Hydroxyvitamin D2 [mitochondrion]

188. aspartate-glutamate mitochondrial shuttle
   L-Aspartate [mitochondrion] + L-Glutamate [cytosol] + H+ [cytosol] => L-Aspartate [cytosol] + L-Glutamate [mitochondrion] + H+ [mitochondrion]
   Genes: (SLC25A12) or (SLC25A13)

189. cysteinesulfinate-aspartate mitochondrial shuttle
   3-Sulfino-L-alanine [mitochondrion] + L-Aspartate [cytosol] <=> 3-Sulfino-L-alanine [cytosol] + L-Aspartate [mitochondrion]
   Genes: (SLC25A13) or (SLC25A12)

Subsystem: Transport, Mitochondrial